One subsystem of bin66.mdl (vicru93/Community-scale-metabolic-modelling-in-AD), a genome-scale metabolic model of an organism or community that the file does not name: 5 reactions and 9 genes.
The model file names no subsystems; reactions are grouped by the subsystem or pathway that their identifiers have in BiGG, VMH, KEGG or MetaCyc, so a group may be only a fragment of its pathway.

- H2O [cytosol] + ATP [cytosol] + L-Methionine [extracellular space] -> ADP [cytosol] + Phosphate [cytosol] + L-Methionine [cytosol] + H+ [cytosol]. nonpolar-amino-acid-transporting ATPase (EC 3.6.3.22), encoded by bin66.fa_assembly.RAST.CDS.1593.
- H+ [extracellular space] + Allantoin [extracellular space] <-> H+ [cytosol] + Allantoin [cytosol]. allantoin transport in via proton symport, encoded by bin66.fa_assembly.RAST.CDS.2532 and bin66.fa_assembly.RAST.CDS.2532_mRNA.
- D-Glucose [extracellular space] + Phosphoenolpyruvate [cytosol] -> Pyruvate [cytosol] + D-glucose-6-phosphate [cytosol]. D-glucose transport via PEP:Pyr PTS, encoded by bin66.fa_assembly.RAST.CDS.1102_mRNA and bin66.fa_assembly.RAST.CDS.85_mRNA and bin66.fa_assembly.RAST.CDS.1102 and bin66.fa_assembly.RAST.CDS.85.
- H+ [extracellular space] + L-Fucose [extracellular space] <-> H+ [cytosol] + L-Fucose [cytosol]. L-fucose transport via proton symport, encoded by bin66.fa_assembly.RAST.CDS.817_mRNA and bin66.fa_assembly.RAST.CDS.817.
- H2S [cytosol] <-> H2S [extracellular space]. h2s transport (periplasm), no gene assigned.

Genes: bin66.fa_assembly.RAST.CDS.1593, bin66.fa_assembly.RAST.CDS.2532, bin66.fa_assembly.RAST.CDS.2532_mRNA, bin66.fa_assembly.RAST.CDS.1102_mRNA, bin66.fa_assembly.RAST.CDS.85_mRNA, bin66.fa_assembly.RAST.CDS.1102, bin66.fa_assembly.RAST.CDS.85, bin66.fa_assembly.RAST.CDS.817_mRNA, bin66.fa_assembly.RAST.CDS.817

Subsystem: Transport, Inner Membrane